Cardiolipin Biosynthesis CL(14:1(9Z)/15:1(11Z)/15:1(11Z)/20:1(11Z)) (PW010820)

Organism: Saccharomyces cerevisiae S288C
Source: YMDB

Reactions of these enzymes among the pathway's metabolites
1. PA(14:1(9Z)/15:1(11Z)) + Hydrogen Ion + Cytidine triphosphate => Pyrophosphate + CDP-DG(14:1(9Z)/15:1(11Z)); enzyme: Phosphatidate cytidylyltransferase (CDS1), Phosphatidate cytidylyltransferase, mitochondrial (TAM41)
2. CDP-DG(14:1(9Z)/15:1(11Z)) + Glycerol 3-phosphate => PGP(16:0/16:0) + Hydrogen Ion + Cytidine monophosphate; enzyme: CDP-diacylglycerol--glycerol-3-phosphate 3-phosphatidyltransferase (PGS1)
3. PGP(16:0/16:0) + water => phosphate + PG(16:0/16:0); enzyme: Phosphatidylglycerophosphatase GEP4, mitochondrial (GEP4)
4. PG(16:0/16:0) + CDP-DG(15:1(11Z)/20:1(11Z)) => Cytidine monophosphate + Hydrogen Ion + CL(14:1(9Z)/15:1(11Z)/15:1(11Z)/20:1(11Z)); enzyme: Cardiolipin synthase (CRD1)
5. CL(14:1(9Z)/15:1(11Z)/15:1(11Z)/20:1(11Z)) => 1-MLCL(0:0/16:0/16:0/16:0); enzyme: Cld1p (N1P9W4)
6. 2-MLCL(16:0/16:0/16:0/0:0) => CL(14:1(9Z)/15:1(11Z)/15:1(11Z)/20:1(11Z)); enzyme: Taz1p (N1NWI7)

Proteins
Probable 1-acyl-sn-glycerol-3-phosphate acyltransferase (SLC1, YDL052C, P33333); Glycerol-3-phosphate O-acyltransferase 1 (GPT1, YBL011W, P32784); Glycerol-3-phosphate O-acyltransferase 2 (GPT2, YKR067W, P36148); Lysophospholipid acyltransferase (ALE1, YOR175C, Q08548); CDP-diacylglycerol--glycerol-3-phosphate 3-phosphatidyltransferase (PGS1, YCL004W, P25578); Phosphatidate cytidylyltransferase (CDS1, YBR029C, P38221); Cardiolipin synthase (CRD1, YDL142C, Q07560); Lipase 5 (TGL5, YOR081C, Q12043); Lipase 4 (TGL4, YKR089C, P36165); Phosphatidylglycerophosphatase GEP4, mitochondrial (GEP4, YHR100C, P38812); Taz1p (N1NWI7); Cld1p (N1P9W4); Mitochondrial distribution and morphology protein 35 (MDM35, YKL053C-A, O60200); Mitochondrial distribution and morphology protein 10 (MDM10, YAL010C, P18409); Maintenance of mitochondrial morphology protein 1 (MMM1, YLL006W, P41800); Mitochondrial distribution and morphology protein 34 (MDM34, YGL219C, P53083); Phosphatidate cytidylyltransferase, mitochondrial (TAM41, YGR046W, P53230); Protein UPS1, mitochondrial (UPS1, YLR193C, Q05776); Lysophosphatidic acid:oleoyl-CoA acyltransferase 1 (LOA1, YPR139C, Q06508); Mitochondrial distribution and morphology protein 12 (MDM12, YOL009C, Q92328)

Metabolites
Coenzyme A; Glycerol 3-phosphate; Pyrophosphate; LPA(16:0/0:0); Cytidine triphosphate; Palmityl-CoA; Dihydroxyacetone phosphate; Cytidine monophosphate; NADPH; NADP; hexadec-2-enoyl-CoA; palmitoyl-CoA; hydron; water; phosphate; PA(16:0/16:1(9Z)); CL(14:1(9Z)/15:1(11Z)/15:1(11Z)/20:1(11Z)); 1-MLCL(0:0/16:0/16:0/16:0); 2-MLCL(16:0/16:0/16:0/0:0); CDP-DG(14:1(9Z)/15:1(11Z)); CDP-DG(15:1(11Z)/20:1(11Z)); PA(14:1(9Z)/15:1(11Z)); PGP(16:0/16:0); PG(16:0/16:0); Glycerone phosphate